Biotin metabolism in Legionella pneumophila
Subsystem of 446.995 (emmamglass/PATHGENN), a genome-scale metabolic model of Legionella pneumophila. It holds 7 reactions and 12 genes.
The model file names no subsystems; reactions are grouped by the subsystem or pathway that their identifiers have in BiGG, VMH, KEGG or MetaCyc, so a group may be only a fragment of its pathway.
Identifiers like lpf:lpl0822 are KEGG genes, often of other species, which seem to stand in for this genome's matching genes.

reaction | equation | compartment | EC | gene rule | PMID
Biotin:CoA ligase (AMP-forming) | BIOT + ATP -> Biotinyl-5-AMP + PPi | cytosol | 6.2.1.11, 6.3.4.10, 6.3.4.11 | lpf:lpl0822 or thi:THI_0754 | -
Biotinyl-5'-AMP:apo-[carboxylase] ligase (AMP-forming) | Apo-[carboxylase] + Biotinyl-5-AMP <-> AMP + 2 H+ + Holo-[carboxylase] | cytosol | 6.3.4.10, 6.3.4.11, 6.3.4.15 | lpf:lpl0822 or thi:THI_0754 | -
Pimelyl-[Acyl-Carrier Protein] Methyl Ester Hydrolase | O-[S-(6-methoxycarbonylhexanoyl)pantetheine-4'-phosphoryl]-L-serine(1-) residue + H2O <-> 7-Hydroxy-7-oxoheptanoyl-[acyl-carrier protein] + Methanol | cytosol | 3.1.1.85 | lpf:lpl1554 | -
S-Adenosyl-L-Methionine:Malonyl-Coa O-Methyltransferase | S-Adenosyl-L-methionine + Malonyl-CoA <-> Malonyl-CoA methyl ester + S-Adenosyl-homocysteine | cytosol | 2.1.1.197 | tci:A7K98_06405 or gpb:HDN1F_04120 or acre:ACRYA_0059 or lpn:lpg2331 | -
6-Carboxyhexanoyl-Coa:L-Alanine C-Carboxyhexanoyltransferase (Decarboxylating) | Pimeloyl-CoA + L-Alanine + H+ <-> 8-Amino-7-oxononanoate + CoA + CO2 | cytosol | 2.3.1.47 | lpo:LPO_1473 or aaxa:NCTC10138_00561 | -
7,8-diaminonanoate transaminase | 8-Amino-7-oxononanoate + S-Adenosyl-L-methionine <-> S-Adenosyl-4-methylthio-2-oxobutanoate + 7-8-Diaminononanoate | cytosol | 2.6.1.62 | lpn:lpg1471 | -
7,8-Diaminononanoate:carbon-dioxide cyclo-ligase | 7-8-Diaminononanoate + ATP + CO2 -> Dethiobiotin + ADP + Phosphate + 3 H+ | cytosol | 6.3.3.3 | sgl:SG1466 or lpf:lpl1553 | -

Genes: sgl:SG1466, lpf:lpl1553, lpf:lpl0822, thi:THI_0754, lpf:lpl1554, tci:A7K98_06405, gpb:HDN1F_04120, acre:ACRYA_0059, lpn:lpg2331, lpn:lpg1471, lpo:LPO_1473, aaxa:NCTC10138_00561